One subsystem of R_bromii_L263 (cumbof/muODE), a genome-scale metabolic model of an organism or community that the file does not name: 3 reactions and 2 genes.

- ATP + CoA + Ferulate -> PPi + H+ + AMP + Feruloyl-CoA in the cytosol. Ferulate:CoA ligase (AMP-forming) (EC 6.2.1.34), encoded by NZ_DS480320_1_31. KEGG R02194; MetaNetX MNXR99582.
- H2O + NAD + Vanillin -> 2 H+ + NADH + Vanillate in the cytosol. vanillin:NAD oxidoreductase (EC 1.2.1.67), encoded by NZ_DS480327_1_38. KEGG R05699; MetaNetX MNXR105208.
- H2O + NAD + Protocatechualdehyde <-> H+ + NADH + Protocatechuate in the cytosol. Vanillin: NAD oxidoreductase (34dhbald) (EC 1.2.1.67), encoded by NZ_DS480327_1_38.

Subsystem: trans-caffeate degradation (aerobic)